Pathway: Benzoate degradation - Bacillus anthracis Ames Ancestor
KEGG pathway bar00362
Organism: Bacillus anthracis Ames Ancestor (Prokaryotes > Bacteria > Bacilli > Bacillus)
Projected from a reference pathway through KEGG orthologs, so not all of it need apply to this organism.
Class: Metabolism > Xenobiotics biodegradation and metabolism

Reactions:
Catechol => 2-Hydroxymuconate semialdehyde. Catechol + Oxygen <=> 2-Hydroxymuconate semialdehyde (R00816, EC 1.13.11.2). Catalysed by catechol 2,3-dioxygenase: GBAA_3587.
2-Hydroxymuconate <=> gamma-Oxalocrotonate (R03966, EC 5.3.2.6). Catalysed by 4-oxalocrotonate tautomerase: GBAA_5626.
3-Oxoadipyl-CoA => Succinyl-CoA + Acetyl-CoA. Succinyl-CoA + Acetyl-CoA <=> CoA + 3-Oxoadipyl-CoA (R00829, EC 2.3.1.16). Catalysed by acetyl-CoA acyltransferase: GBAA_5248.
2-Carboxy-2,5-dihydro-5-oxofuran-2-acetate <=> 2-Oxo-2,3-dihydrofuran-5-acetate. 2-Carboxy-2,5-dihydro-5-oxofuran-2-acetate <=> 2-Oxo-2,3-dihydrofuran-5-acetate + CO2 (R03470, EC 4.1.1.44). Catalysed by 4-carboxymuconolactone decarboxylase: GBAA_1940.
3-Hydroxypimeloyl-CoA => 3-Oxopimeloyl-CoA. 3-Hydroxypimeloyl-CoA + NAD+ <=> 3-Oxopimeloyl-CoA + NADH + H+ (R05305, EC 1.1.1.35). Catalysed by 3-hydroxyacyl-CoA dehydrogenase: GBAA_5249.
3-Oxopimeloyl-CoA => Glutaryl-CoA. 3-Oxopimeloyl-CoA + CoA <=> Glutaryl-CoA + Acetyl-CoA (R05586, EC 2.3.1.16). Catalysed by acetyl-CoA acyltransferase: GBAA_5248.
Crotonoyl-CoA => (S)-3-Hydroxybutanoyl-CoA. (S)-3-Hydroxybutanoyl-CoA <=> Crotonoyl-CoA + H2O (R03026, EC 4.2.1.17). Catalysed by enoyl-CoA hydratase: GBAA_4761.
(S)-3-Hydroxybutanoyl-CoA => Acetoacetyl-CoA. (S)-3-Hydroxybutanoyl-CoA + NADP+ <=> Acetoacetyl-CoA + NADPH + H+ (R01976, EC 1.1.1.157). Catalysed by 3-hydroxybutyryl-CoA dehydrogenase: GBAA_5588.
Acetoacetyl-CoA => Acetyl-CoA. 2 Acetyl-CoA <=> CoA + Acetoacetyl-CoA (R00238, EC 2.3.1.16, 2.3.1.9). Catalysed by acetyl-CoA C-acetyltransferase: GBAA_3687, GBAA_5589, GBAA_4240; acetyl-CoA acyltransferase: GBAA_5248.
3-Sulfocatechol => 2-Hydroxymuconate. 3-Sulfocatechol + Oxygen + H2O <=> 2-Hydroxymuconate + Sulfite (R07795, EC 1.13.11.2). Catalysed by catechol 2,3-dioxygenase: GBAA_3587.
